AGORA2 Pseudomonas aeruginosa MRW44 1: Butanoate metabolism
Organism: Pseudomonas aeruginosa MRW44 1
14 reactions and 26 genes.
Reactions are grouped by the subsystem they have in other AGORA2 strains.

- H+ + trans-Hex-2-enoyl-CoA + NADH <-> Hexanoyl-CoA (n-C6:0CoA) + NAD+ in the cytoplasm. acyl-CoA dehydrogenase (hexanoyl-CoA) (EC 1.3.8.1), encoded by A542_RS0111205 or A542_RS0105475 or A542_RS0114945 or A542_RS0118580 or A542_RS0125965.
- (R)-3-hydroxybutyrate + NAD+ <-> Acetoacetate + H+ + NADH in the cytoplasm. (R)-3-Hydroxybutanoate:NAD+ oxidoreductase (EC 1.1.1.30), encoded by A542_RS0114885 or WP_003113501.1.
- R R 2 3 Butanediol + NAD+ <-> (R)-Acetoin + H+ + NADH in the cytoplasm. R R butanediol dehydrogenase (EC 1.1.1.4), encoded by A542_RS0121735.
- (R)-Acetoin + CoA + NAD+ <-> Acetaldehyde + Acetyl-CoA + H+ + NADH in the cytoplasm. acetoin dehydrogenase complex (EC 2.3.1.190), encoded by A542_RS0121750 and unknown gene and A542_RS0121740 and A542_RS0121745.
- Acetyl-CoA + Butyrate -> Acetate + Butanoyl-CoA in the cytoplasm. Acetyl-CoA:butyrate-CoA transferase (EC 2.8.3.8), no gene assigned.
- crotonoyl-CoA(4-) + H+ + NADH <-> Butanoyl-CoA + NAD+ in the cytoplasm. acyl-CoA dehydrogenase (butanoyl-CoA) (EC 1.3.8.1), encoded by A542_RS0118580 or A542_RS0114945 or A542_RS0125965 or A542_RS0111205 or A542_RS0105475 or A542_RS0118320 or A542_RS0111700 or A542_RS0113995 or A542_RS0100950 or WP_003114543.1.
- Butanoyl-CoA + FAD -> crotonoyl-CoA(4-) + FADH2 in the cytoplasm. acyl-CoA dehydrogenase (butanoyl-CoA), no gene assigned.
- FAD + glutaryl-CoA(5-) + H+ -> crotonoyl-CoA(4-) + CO2 + FADH2 in the cytoplasm. glutaryl-CoA dehydrogenase (EC 1.3.8.6), encoded by A542_RS0121425 or WP_003084682.1.
- Hydroxymethylglutaryl-CoA -> Acetoacetate + Acetyl-CoA in the cytoplasm. Hydroxymethylglutaryl-CoA lyase (EC 4.1.3.4), encoded by WP_003088593.1 or A542_RS0114925.
- Acetoacetyl-CoA + H+ + NADPH -> (S)-3-hydroxybutanoyl-CoA(4-) + NADP+ in the cytoplasm. acetoacetyl-CoA reductase reversible, encoded by A542_RS0111685 or A542_RS0120195 or A542_RS0120195 or A542_RS0111685.
- (S)-3-hydroxybutanoyl-CoA(4-) <-> (R)-3-hydroxybutanoyl-CoA(4-) in the cytoplasm. (S)-3-Hydroxybutanoyl-coa[c] 3-epimerase (EC 5.1.2.3), encoded by A542_RS0112245 or A542_RS0102025 or A542_RS0104450 or A542_RS0112245 or A542_RS0104450 or A542_RS0102025.
- (S,S)-2,3-Butanediol + NAD+ <-> (S)-Acetoin + H+ + NADH in the cytoplasm. (S,S)-Butane-2,3-diol:NAD+ oxidoreductase (EC 1.1.1.76), encoded by A542_RS0121735.
- H2O + NAD+ + Succinic semialdehyde <-> 2 H+ + NADH + Succinate in the cytoplasm. succinate-semialdehyde dehydrogenase (NAD), reversible (EC 1.2.1.16, 1.2.1.24), encoded by A542_RS0101790.
- H2O + NADP+ + Succinic semialdehyde <-> 2 H+ + NADPH + Succinate in the cytoplasm. succinate-semialdehyde dehydrogenase (NADP), reversible (EC 1.2.1.16), encoded by A542_RS0101790.